Arginine and proline metabolism in Erwinia amylovora (strain CFBP1430)
Subsystem of Path2Models BMID000000140828, a genome-scale metabolic model of Erwinia amylovora (strain CFBP1430). It holds 59 reactions and 73 genes.
The model assigns no subsystems; reactions are grouped by the KEGG pathway of their KEGG reaction, so a group may be only a fragment of its pathway. Arrows are two-way because the pipeline did not curate directions.

1. L-Glutamate:ammonia ligase (ADP-forming), EC 6.3.1.2
   H(+) + L-glutamine zwitterion + ADP + phosphate <=> NH4(+) + ATP + L-glutamate  (intracellular)
   Genes: EAMY_0036 or EAMY_1796 or MetaCyc_GCM3_41_MONOMER

2. L-glutamate:NAD+ oxidoreductase (deaminating), EC 1.4.1.2, 1.4.1.3, 1.4.1.4
   H2O + NAD(+) + L-glutamate <=> H(+) + NADH(2-) + NH4(+) + 2-oxoglutarate  (intracellular)
   Genes: EAMY_1755 or EAMY_0308 or EAMY_1363

3. L-Glutamate:NADP+ oxidoreductase (deaminating), EC 1.4.1.13, 1.4.1.2, 1.4.1.3, 1.4.1.4
   H2O + NADP(+) + L-glutamate <=> H(+) + NH4(+) + 2-oxoglutarate + NADPH  (intracellular)
   Genes: EAMY_1755 or EAMY_0308 or EAMY_1363 or MetaCyc_GCM3_1806_MONOMER or MetaCyc_GCM3_334_MONOMER

4. N2-Acetyl-L-ornithine:2-oxoglutarate aminotransferase, EC 2.6.1.11
   2-oxoglutarate + N(2)-acetyl-L-ornithine zwitterion <=> 2-acetamido-5-oxopentanoate + L-glutamate  (intracellular)
   Genes: EAMY_3415 or MetaCyc_GCM3_3485_MONOMER

5. N-acetyl-L-glutamate-5-semialdehyde:NADP+ 5-oxidoreductase (phosphrylating), EC 1.2.1.38
   H(+) + N-acetyl-L-gamma-glutamyl phosphate(3-) + NADPH <=> 2-acetamido-5-oxopentanoate + NADP(+) + phosphate  (intracellular)
   Genes: EAMY_1553 or MetaCyc_GCM3_1607_MONOMER

6. (S)-1-pyrroline-5-carboxylate:NADP+ oxidoreductase, EC 1.5.1.12
   2 H2O + (S)-1-pyrroline-5-carboxylate + NADP(+) <=> H(+) + NADPH + L-glutamate  (intracellular)
   Genes: EAMY_2131

7. L-Glutamine amidohydrolase, EC 1.4.1.13, 1.4.7.1, 3.5.1.2, 3.5.1.38, 4.3.3.6, 6.3.5.4, 6.3.5.5
   H2O + L-glutamine zwitterion <=> NH4(+) + L-glutamate  (intracellular)
   Genes: EAMY_1796 or EAMY_0036 or MetaCyc_GCM3_334_MONOMER or MetaCyc_GCM3_1188_MONOMER or MetaCyc_GCM3_1847_MONOMER or MetaCyc_GCM3_2994_MONOMER or MetaCyc_GCM3_2995_MONOMER or MetaCyc_GCM3_3256_MONOMER or MetaCyc_GCM3_3263_MONOMER

8. (S)-1-pyrroline-5-carboxylate:NAD+ oxidoreductase, EC 1.5.1.-, 1.5.1.12
   2 H2O + (S)-1-pyrroline-5-carboxylate + NAD(+) <=> H(+) + NADH(2-) + L-glutamate  (intracellular)
   Genes: EAMY_2131 or MetaCyc_GCM3_2183_MONOMER

9. acetyl-CoA:L-glutamate N-acetyltransferase, EC 2.1.4.1, 2.3.1.1
   H(+) + CoA + N-acetyl-L-glutamate(2-) <=> acetyl-CoA(4-) + L-glutamate  (intracellular)
   Genes: EAMY_0714 or MetaCyc_GCM3_742_MONOMER

10. acetyl-CoA:putrescine N-acetyltransferase, EC 2.3.1.57
   H(+) + N-acetylputrescinium + CoA <=> putrescine + acetyl-CoA(4-)  (intracellular)
   Genes: EAMY_2706 or MetaCyc_GCM3_2764_MONOMER

11. S-adenosylmethioninamine:putrescine 3-aminopropyltransferase, EC 2.5.1.16
   H(+) + spermidine(3+) + 5'-S-methyl-5'-thioadenosine <=> putrescine + S-adenosylmethioninaminium  (intracellular)
   Genes: EAMY_2805 or MetaCyc_GCM3_2080_MONOMER or MetaCyc_GCM3_2868_MONOMER

12. S-adenosyl-L-methionine carboxy-lyase [(5-deoxy-5-adenosyl)(3-aminopropyl)methylsulfonium-forming], EC 4.1.1.50
   H(+) + S-adenosyl-L-methionine <=> CO(2) + S-adenosylmethioninaminium  (intracellular)
   Genes: EAMY_2806 or MetaCyc_GCM3_2869_MONOMER

13. S-adenosylmethioninamine:spermidine 3-aminopropyltransferase, EC 2.5.1.16, 2.5.1.22
   H(+) + 5'-S-methyl-5'-thioadenosine + spermine(4+) <=> spermidine(3+) + S-adenosylmethioninaminium  (intracellular)
   Genes: EAMY_2805

14. L-arginine carboxy-lyase (agmatine-forming), EC 4.1.1.19
   H(+) + L-argininium(1+) <=> CO(2) + agmatinium(2+)  (intracellular)
   Genes: EAMY_0605 or MetaCyc_GCM3_635_MONOMER

15. Agmatine amidinohydrolase, EC 3.5.3.11
   H2O + agmatinium(2+) <=> urea + putrescine  (intracellular)
   Genes: EAMY_0607 or MetaCyc_GCM3_637_MONOMER

16. L-ornithine carboxy-lyase (putrescine-forming), EC 4.1.1.17
   H(+) + L-ornithinium(1+) <=> putrescine + CO(2)  (intracellular)
   Genes: EAMY_0578 or MetaCyc_GCM3_608_MONOMER

17. N2-succinyl-L-arginine iminohydrolase (decarboxylating), EC 2.6.1.69, 3.5.3.23
   2 H(+) + N(2)-(3-carboxylatopropionyl)-L-arginine(1-) + 2 H2O <=> N(2)-succinyl-L-ornithinate(1-) + CO(2) + 2 NH4(+)  (intracellular)
   Genes: EAMY_1631 or MetaCyc_GCM3_1685_MONOMER

18. L-Arginine:oxygen 2-oxidoreductase (decarboxylating), EC 1.13.12.1
   dioxygen + L-argininium(1+) <=> CO(2) + H2O + 4-guanidiniumylbutanamide(1+)  (intracellular)
   Genes: MetaCyc_GCM3_635_MONOMER

19. 4-Guanidinobutanamide amidohydrolase, EC 3.5.1.4
   H2O + 4-guanidiniumylbutanamide(1+) <=> 4-guanidinobutanoic acid zwitterion + NH4(+)  (intracellular)
   Genes: MetaCyc_GCM3_896_MONOMER

20. L-Arginine:4-aminobutanoate amidinotransferase, EC 2.1.4.1
   L-ornithinium(1+) + 4-guanidinobutanoic acid zwitterion <=> 4-aminobutanoate + L-argininium(1+)  (intracellular)
   Genes: EAMY_0520

21. 4-Aminobutyraldehyde:NAD+ oxidoreductase, EC 1.2.1.3
   H2O + 4-ammoniobutanal + NADP(+) <=> 2 H(+) + 4-aminobutanoate + NADPH  (intracellular)
   Genes: EAMY_2114

22. 4-aminobutanal:NAD+ 1-oxidoreductase, EC 1.2.1.-, 1.2.1.19, 1.2.1.3
   H2O + 4-ammoniobutanal + NAD(+) <=> 2 H(+) + NADH(2-) + 4-aminobutanoate  (intracellular)
   Genes: EAMY_2114

23. 4-Guanidinobutanoate amidinohydrolase, EC 3.5.3.7
   urea + 4-aminobutanoate <=> 4-guanidinobutanoic acid zwitterion + H2O  (intracellular)
   Genes: EAMY_0520

24. L-Proline:NAD+ 5-oxidoreductase, EC 1.5.1.2, 1.5.99.8
   H(+) + H(+) + NADH(2-) + (S)-1-pyrroline-5-carboxylate <=> L-proline + NAD(+)  (intracellular)
   Genes: EAMY_0916 or EAMY_2131

25. trans-4-Hydroxy-L-proline:NAD+ 5-oxidoreductase, EC 1.5.1.12, 1.5.1.2
   H(+) + H(+) + NADH(2-) + 1-pyrroline-3-hydroxy-5-carboxylate <=> NAD(+) + trans-4-hydroxy-L-proline zwitterion  (intracellular)
   Genes: EAMY_0916

26. trans-4-Hydroxy-L-proline:NADP+ 5-oxidoreductase, EC 1.5.1.12, 1.5.1.2
   H(+) + H(+) + NADPH + 1-pyrroline-3-hydroxy-5-carboxylate <=> NADP(+) + trans-4-hydroxy-L-proline zwitterion  (intracellular)
   Genes: EAMY_0916

27. trans-4-Hydroxy-L-proline 2-epimerase, EC 5.1.1.8
   cis-4-hydroxy-D-proline zwitterion <=> trans-4-hydroxy-L-proline zwitterion  (intracellular)
   Genes: EAMY_2591

28. trans-4-Hydroxy-L-proline:(acceptor) oxidoreductase, EC 1.5.-.-, 1.5.1.12, 1.5.99.8
   H(+) + FADH2 + 1-pyrroline-3-hydroxy-5-carboxylate <=> trans-4-hydroxy-L-proline zwitterion + FAD  (intracellular)
   Genes: EAMY_0916

29. L-Proline:NADP+ 5-oxidoreductase, EC 1.5.1.2
   2 H(+) + (S)-1-pyrroline-5-carboxylate + NADPH <=> L-proline + NADP(+)  (intracellular)
   Genes: EAMY_0916 or EAMY_2131 or MetaCyc_GCM3_958_MONOMER

30. L-1-Pyrroline-3-hydroxy-5-carboxylate:NADP+ oxidoreductase, EC 1.5.1.12
   2 H2O + NADP(+) + 1-pyrroline-3-hydroxy-5-carboxylate <=> H(+) + 4-hydroxy-L-glutamate(1-) + NADPH  (intracellular)
   Genes: EAMY_2131

31. L-1-Pyrroline-3-hydroxy-5-carboxylate:NAD+ oxidoreductase, EC 1.5.1.-, 1.5.1.12
   2 H2O + NAD(+) + 1-pyrroline-3-hydroxy-5-carboxylate <=> H(+) + NADH(2-) + 4-hydroxy-L-glutamate(1-)  (intracellular)
   Genes: EAMY_2131

32. L-erythro-4-Hydroxyglutamate:NAD+ oxidoreductase, EC 1.5.1.12, 1.5.99.8
   H2O + L-4-hydroxyglutamate semialdehyde + NAD(+) <=> 2 H(+) + NADH(2-) + 4-hydroxy-L-glutamate(1-)  (intracellular)
   Genes: EAMY_2131

33. L-erythro-4-hydroxyglutamate:2-oxoglutarate aminotransferase, EC 2.6.1.1, 2.6.1.23
   2-oxoglutarate + 4-hydroxy-L-glutamate(1-) <=> L-glutamate + D-4-hydroxy-2-oxoglutarate  (intracellular)
   Genes: EAMY_1363

34. D-Aspartate:2-oxoglutarate aminotransferase, EC 2.6.1.21
   4-hydroxy-L-glutamate(1-) + oxaloacetate <=> D-4-hydroxy-2-oxoglutarate + D-aspartate(1-)  (intracellular)
   Genes: EAMY_1363

35. N-succinyl-L-glutamate amidohydrolase, EC 3.5.1.96
   succinate(2-) + L-glutamate <=> N-(3-carboxylatopropanoyl)-L-glutamate(3-) + H2O  (intracellular)
   Genes: EAMY_1632 or MetaCyc_GCM3_1686_MONOMER

36. N-succinyl-L-glutamate 5-semialdehyde:NAD+ oxidoreductase, EC 1.2.1.71
   2 H(+) + NADH(2-) + N-(3-carboxylatopropanoyl)-L-glutamate(3-) <=> N-succinyl-L-glutamic 5-semialdehyde(2-) + H2O + NAD(+)  (intracellular)
   Genes: EAMY_1630 or MetaCyc_GCM3_3784_MONOMER or MetaCyc_GCM3_1684_MONOMER or MetaCyc_GCM3_2164_MONOMER

37. L-Glutamate 5-semialdehyde:NAD+ oxidoreductase, EC 1.5.1.12
   H2O + L-glutamic 5-semialdehyde zwitterion + NAD(+) <=> 2 H(+) + NADH(2-) + L-glutamate  (intracellular)
   Genes: EAMY_2131

38. ATP:L-glutamate 5-phosphotransferase, EC 2.7.2.11
   ATP + L-glutamate <=> L-gamma-glutamyl phosphate(2-) + ADP  (intracellular)
   Genes: EAMY_0889 or MetaCyc_GCM3_931_MONOMER

39. L-glutamate-5-semialdehyde:NADP+ 5-oxidoreductase (phosphorylating), EC 1.2.1.41
   H(+) + L-gamma-glutamyl phosphate(2-) + NADPH <=> L-glutamic 5-semialdehyde zwitterion + NADP(+) + phosphate  (intracellular)
   Genes: EAMY_0890 or MetaCyc_GCM3_932_MONOMER

40. R03314
   H(+) + H2O + (S)-1-pyrroline-5-carboxylate <=> L-glutamic 5-semialdehyde zwitterion  (intracellular)

41. N2-Acetyl-L-ornithine:L-glutamate N-acetyltransferase, EC 2.3.1.35
   L-ornithinium(1+) + N-acetyl-L-glutamate(2-) <=> N(2)-acetyl-L-ornithine zwitterion + L-glutamate  (intracellular)
   Genes: EAMY_0143

42. N2-Acetyl-L-ornithine amidohydrolase, EC 3.5.1.14, 3.5.1.16
   H2O + N(2)-acetyl-L-ornithine zwitterion <=> L-ornithinium(1+) + acetate  (intracellular)
   Genes: EAMY_0143 or MetaCyc_GCM3_144_MONOMER

43. L-Arginine:glycine amidinotransferase, EC 2.1.4.1
   L-ornithinium(1+) + guanidinoacetic acid zwitterion <=> glycine + L-argininium(1+)  (intracellular)
   Genes: EAMY_0520

44. 2-(Nomega-L-arginino)succinate arginine-lyase (fumarate-forming), EC 4.3.2.1
   L-argininium(1+) + fumarate(2-) <=> (N(omega)-L-arginino)succinate(1-)  (intracellular)
   Genes: EAMY_0146 or MetaCyc_GCM3_147_MONOMER

45. L-Citrulline:L-aspartate ligase (AMP-forming), EC 6.3.4.5
   H(+) + diphosphate(3-) + AMP + (N(omega)-L-arginino)succinate(1-) <=> L-citrulline zwitterion + ATP + L-aspartate(1-)  (intracellular)
   Genes: EAMY_0145 or MetaCyc_GCM3_146_MONOMER

46. Carbamoyl-phosphate:L-ornithine carbamoyltransferase, EC 2.1.3.3
   H(+) + L-citrulline zwitterion + phosphate <=> L-ornithinium(1+) + carbamoyl phosphate(2-)  (intracellular)
   Genes: EAMY_0367 or MetaCyc_GCM3_395_MONOMER

47. L-ornithine ammonia-lyase (cyclizing; L-proline-forming), EC 4.3.1.12
   L-ornithinium(1+) <=> L-proline + NH4(+)  (intracellular)
   Genes: EAMY_2207 or EAMY_3527 or MetaCyc_GCM3_3595_MONOMER

48. Creatinine iminohydrolase, EC 3.5.4.1, 3.5.4.21
   H(+) + creatinine + H2O <=> NH4(+) + N-methylhydantoin  (intracellular)
   Genes: EAMY_3422

49. ATP:carbamate phosphotransferase, EC 2.7.2.2
   2 H(+) + carbamoyl phosphate(2-) + ADP <=> CO(2) + NH4(+) + ATP  (intracellular)

50. L-proline:(acceptor) oxidoreductase, EC 1.5.99.8
   H(+) + AH2 + (S)-1-pyrroline-5-carboxylate <=> L-proline + an oxidized electron acceptor  (intracellular)
   Genes: EAMY_2131 or EAMY_0916 or MetaCyc_GCM3_2183_MONOMER

51. proline racemase, EC 5.1.1.4
   D-proline zwitterion <=> L-proline  (intracellular)
   Genes: MetaCyc_GCM3_2649_MONOMER

52. N-acetyl-L-citrulline amidohydrolase, EC 3.5.1.16, 3.5.1.-
   H2O + N-acetyl-L-citrullinate <=> L-citrulline zwitterion + acetate  (intracellular)
   Genes: EAMY_0143 or MetaCyc_GCM3_144_MONOMER

53. N-Acetylputrescine acetylhydrolase, EC 3.5.1.62
   putrescine + acetate <=> N-acetylputrescinium + H2O  (intracellular)
   Genes: EAMY_2706

54. succinyl-CoA:L-arginine N2-succinyltransferase, EC 2.3.1.109
   H(+) + CoA + N(2)-(3-carboxylatopropionyl)-L-arginine(1-) <=> L-argininium(1+) + succinyl-CoA(5-)  (intracellular)
   Genes: EAMY_1629

55. N2-succinyl-L-ornithine:2-oxoglutarate 5-aminotransferase, EC 2.6.1.81
   N(2)-succinyl-L-ornithinate(1-) + 2-oxoglutarate <=> N-succinyl-L-glutamic 5-semialdehyde(2-) + L-glutamate  (intracellular)
   Genes: MetaCyc_GCM3_1682_MONOMER

56. N4-Acetylaminobutanal:NAD+ oxidoreductase, EC 1.2.1.3
   2 H(+) + NADH(2-) + 4-acetamidobutanoate <=> 4-acetamidobutanal + H2O + NAD(+)  (intracellular)
   Genes: EAMY_2114 or MetaCyc_GCM3_3784_MONOMER or MetaCyc_GCM3_1457_MONOMER or MetaCyc_GCM3_2164_MONOMER

57. Creatine amidinohydrolase, EC 3.5.3.3
   H2O + creatine zwitterion <=> urea + sarcosine  (intracellular)

58. ATP:N-acetyl-L-glutamate 5-phosphotransferase, EC 2.7.2.8
   ATP + N-acetyl-L-glutamate(2-) <=> N-acetyl-L-gamma-glutamyl phosphate(3-) + ADP  (intracellular)
   Genes: EAMY_0144 or MetaCyc_GCM3_145_MONOMER

59. Creatinine amidohydrolase, EC 3.5.2.10
   creatinine + H2O <=> creatine zwitterion  (intracellular)
   Genes: EAMY_0441 or MetaCyc_GCM3_470_MONOMER